Lysine metabolism in Saccharomyces cerevisiae S288C
Subsystem of The Consensus Genome-Scale Metabolic Model of Yeast (hongzhonglu/digital_cell_course), a genome-scale metabolic model of Saccharomyces cerevisiae S288C. It holds 9 reactions and 13 genes.

reaction | equation | compartment | EC | gene rule | PMID
r_0018: 2-aminoadipate transaminase | 2-oxoadipic acid + L-glutamate ⇌ 2-oxoglutarate + L-2-aminoadipate | cytoplasm | 2.6.1.39, 2.6.1.57, 2.6.1.7 | YER152C or ARO8 [YGL202W] or BNA3 [YJL060W] | 10714900, 19342587
r_0678: L-aminoadipate-semialdehyde dehydrogenase (NADPH) | ATP + H+ + L-2-aminoadipate + NADPH → AMP + diphosphate + L-allysine + NADP(+) | cytoplasm | 1.2.1.31, 1.2.1.95, 2.7.8.7 | LYS2 [YBR115C] and LYS5 [YGL154C] | 3928261
r_0989: saccharopine dehydrogenase (NADP, L-glutamate forming) | H+ + L-allysine + L-glutamate + NADPH → H2O + L-saccharopine + NADP(+) | cytoplasm | 1.5.1.10 | LYS9 [YNR050C] | 3123231
r_0988: saccharopine dehydrogenase (NAD, L-lysine forming) | H2O + L-saccharopine + NAD → 2-oxoglutarate + H+ + L-lysine + NADH | cytoplasm | 1.5.1.7 | LYS1 [YIR034C] | 3928261
r_0027: 2-methylcitrate dehydratase | homocitrate ⇌ but-1-ene-1,2,4-tricarboxylic acid + H2O | mitochondrion | 4.2.1.36 | LYS4 [YDR234W] | 5908136
r_0542: homoacontinate hydratase | but-1-ene-1,2,4-tricarboxylic acid + H2O ⇌ homoisocitrate | mitochondrion | 4.2.1.36 | ACO2 [YJL200C] or LYS4 [YDR234W] | 2507177
r_0545: homoisocitrate dehydrogenase | homoisocitrate + NAD → 2-oxoadipic acid + CO2 + NADH | mitochondrion | 1.1.1.87 | LYS12 [YIL094C] | 10714900
r_4193: S-Adenosyl-L-methionine:histone-L-lysine N6-methyltransferase | S-adenosyl-L-methionine + L-lysine-[histone] ⇌ H+ + S-adenosyl-L-homocysteine + N6-methyl-L-lysine-[histone] | nucleus | 2.1.1.43 | SET1 [YHR119W] or DOT1 [YDR440W] or SET2 [YJL168C] | -
r_4262: citrate hydroxymutase | citrate ⇌ isocitrate | mitochondrion | 4.2.1.- | ACO2 [YJL200C] | -

Genes: YER152C, ARO8, BNA3, LYS4, ACO2, LYS12, LYS2, LYS5, LYS1, LYS9, SET1, DOT1, SET2